Cardiolipin Biosynthesis CL(18:0/16:0/22:5(4Z,7Z,10Z,13Z,16Z)/22:5(4Z,7Z,10Z,13Z,16Z)) (SMP0093428, PW094449)

Organism: Rattus norvegicus
Category: Metabolic

Description
Cardiolipin (CL) is an important component of the inner mitochondrial membrane where it constitutes about 20% of the total lipid composition. It is essential for the optimal function of numerous enzymes that are involved in mitochondrial energy metabolism (Wikipedia). Cardiolipin biosynthesis occurs mainly in the mitochondria, but there also exists an alternative synthesis route for CDP-diacylglycerol that takes place in the endoplasmic reticulum. This second route may supplement this pathway. All membrane-localized enzymes are coloured dark green in the image. First, dihydroxyacetone phosphate (or glycerone phosphate) from glycolysis is used by the cytosolic enzyme glycerol-3-phosphate dehydrogenase [NAD(+)] to synthesize sn-glycerol 3-phosphate. Second, the mitochondrial outer membrane enzyme glycerol-3-phosphate acyltransferase esterifies an acyl-group to the sn-1 position of sn-glycerol 3-phosphate to form 1-acyl-sn-glycerol 3-phosphate (lysophosphatidic acid or LPA). Third, the enzyme 1-acyl-sn-glycerol-3-phosphate acyltransferase converts LPA into phosphatidic acid (PA or 1,2-diacyl-sn-glycerol 3-phosphate) by esterifying an acyl-group to the sn-2 position of the glycerol backbone. PA is then transferred to the inner mitochondrial membrane to continue cardiolipin synthesis. Fourth, magnesium-dependent phosphatidate cytidylyltransferase catalyzes the conversion of PA into CDP-diacylglycerol. Fifth, CDP-diacylglycerol--glycerol-3-phosphate 3-phosphatidyltransferase synthesizes phosphatidylglycerophosphate (PGP). Sixth, phosphatidylglycerophosphatase and protein-tyrosine phosphatase dephosphorylates PGP to form phosphatidylglycerol (PG). Last, cardiolipin synthase catalyzes the synthesis of cardiolipin by transferring a phosphatidyl group from a second CDP-diacylglycerol to PG. It requires a divalent metal cation cofactor.

Reactions
1. NADH + Dihydroxyacetone phosphate + Hydrogen Ion => NAD + Glycerol 3-phosphate; enzyme: Glycerol-3-phosphate dehydrogenase [NAD(+)], cytoplasmic (Gpd1l)
2. Stearoyl-CoA + Glycerol 3-phosphate => Coenzyme A + LPA(18:0/0:0); enzyme: Glycerol-3-phosphate acyltransferase 2, mitochondrial (Gpat2)
3. LPA(18:0/0:0) + Palmityl-CoA => Coenzyme A + PA(18:0/16:0); enzyme: 1-acylglycerol-3-phosphate O-acyltransferase 1
4. Transport: PA(18:0/16:0) [Mitochondrial Outer Membrane] => PA(18:0/16:0) [Mitochondrial Inner Membrane]
5. Cytidine triphosphate + PA(18:0/16:0) => Pyrophosphate + CDP-DG(18:0/16:0); enzyme: Phosphatidate cytidylyltransferase (Cds2); EC 2.7.7.41
6. CDP-DG(18:0/16:0) + Glycerol 3-phosphate => Cytidine monophosphate + PGP(18:0/16:0); enzyme: CDP-diacylglycerol--glycerol-3-phosphate 3-phosphatidyltransferase (Pgs1); EC 2.7.8.5
7. Water + PGP(18:0/16:0) => PG(18:0/16:0) + Phosphate; enzyme: Phosphatidylglycerophosphatase and protein-tyrosine phosphatase 1 (Ptpmt1)
8. CDP-DG(22:5(4Z,7Z,10Z,13Z,16Z)/22:5(4Z,7Z,10Z,13Z,16Z)) + PG(18:0/16:0) => Cytidine monophosphate + CL(18:0/16:0/22:5(4Z,7Z,10Z,13Z,16Z)/22:5(4Z,7Z,10Z,13Z,16Z)); enzyme: Cardiolipin synthase (CMP-forming) (Crls1)

Linked pathways
Glycolysis via Dihydroxyacetone phosphate

Proteins
Phosphatidate cytidylyltransferase (Cds2, G3V8W2); Phosphatidylglycerophosphatase and protein-tyrosine phosphatase 1 (Ptpmt1, G3V7B6); CDP-diacylglycerol--glycerol-3-phosphate 3-phosphatidyltransferase (Pgs1, D4A5W8); Cardiolipin synthase (CMP-forming) (Crls1, Q5U2V5); Glycerol-3-phosphate dehydrogenase [NAD(+)] (Gpd1l, D3ZAP9); Glycerol-3-phosphate acyltransferase 2, mitochondrial (Gpat2, D3ZI76); 1-acylglycerol-3-phosphate O-acyltransferase 1

Metabolites
CDP-DG(18:0/16:0); CDP-DG(22:5(4Z,7Z,10Z,13Z,16Z)/22:5(4Z,7Z,10Z,13Z,16Z)); CL(18:0/16:0/22:5(4Z,7Z,10Z,13Z,16Z)/22:5(4Z,7Z,10Z,13Z,16Z)); Coenzyme A; Cytidine monophosphate; Cytidine triphosphate; Dihydroxyacetone phosphate; Glycerol 3-phosphate; Hydrogen Ion; LPA(18:0/0:0); NAD; NADH; PA(18:0/16:0); PG(18:0/16:0); PGP(18:0/16:0); Palmityl-CoA; Phosphate; Pyrophosphate; Stearoyl-CoA; Water